AGORA2 Blautia nov ERR2230072, a genome-scale metabolic model of Blautia nov ERR2230072: subsystems with one or two reactions

Butanoate metabolism
1. Acetyl-CoA:acetoacetyl-CoA transferase, reversible (ACACCTr), EC 2.8.3.8
   Acetoacetyl-CoA + Acetate ⇌ Acetoacetate + Acetyl-CoA  (cytosol)
   Genes: unknown gene and ERR2230072.contigs.RAST.CDS.1686
2. Acetyl-CoA:butyrate-CoA transferase, reversible (BUTCTr), EC 2.8.3.8
   Acetate + Butanoyl-CoA ⇌ Acetyl-CoA + Butyrate  (cytosol)
   Genes: unknown gene and ERR2230072.contigs.RAST.CDS.1686

Fatty acid oxidation
1. Acetyl Coenzyme A Acp Transacylase (ACOATA), EC 2.3.1.38
   acyl carrier protein + Acetyl-CoA ⇌ Acetyl-ACP + Coenzyme A  (cytosol)
   Genes: ERR2230072.contigs.RAST.CDS.726 and ERR2230072.contigs.RAST.CDS.721
2. Malonyl Coenzyme A-Acp Transacylase (MCOATA), EC 2.3.1.85
   acyl carrier protein + Malonyl-CoA ⇌ Coenzyme A + Malonyl-[acyl-carrier protein]  (cytosol)
   Genes: ERR2230072.contigs.RAST.CDS.724

Glutathione metabolism
1. Alanyl Aminopeptidase (Cys-Gly) (AMPTASECG), EC 3.4.11.1, 3.4.11.2, 3.4.11.23, 3.4.13.-, 3.4.13.18
   L-cysteinylglycine + Water → L-cysteine + Glycine  (cytosol)
   Genes: ERR2230072.contigs.RAST.CDS.1599 or ERR2230072.contigs.RAST.CDS.3276 or ERR2230072.contigs.RAST.CDS.1296
2. Gamma-glutamyltransferase (GGTA), EC 2.3.2.2
   L-cysteinylglycine + L-glutamate → Reduced glutathione + Water  (cytosol)

Benzoate degradation
1. 4-carboxymuconolactone decarboxylase (CMLDC), EC 4.1.1.44
   2-Carboxy-2,5-dihydro-5-oxofuran-2-acetate + proton → 5-Oxo-4,5-dihydrofuran-2-acetate + Carbon dioxide  (cytosol)
   Genes: ERR2230072.contigs.RAST.CDS.1225

Nucleotide sugar metabolism
1. Glucose-1-Phosphate Thymidylyltransferase (G1PTT), EC 2.7.7.24
   dTTP + D-Glucose 1-phosphate + proton → dTDP-glucose(2-) + Diphosphate  (cytosol)
   Genes: ERR2230072.contigs.RAST.CDS.420 or ERR2230072.contigs.RAST.CDS.1950
2. DTDPglucose 4, 6-Dehydratase (TDPGDH), EC 4.2.1.46
   dTDP-glucose(2-) → dTDP-4-dehydro-6-deoxy-alpha-D-glucose(2-) + Water  (cytosol)
   Genes: ERR2230072.contigs.RAST.CDS.702 or ERR2230072.contigs.RAST.CDS.2072 or ERR2230072.contigs.RAST.CDS.1949 or ERR2230072.contigs.RAST.CDS.422

Lipopolysaccharide biosynthesis
1. Glucosyltransferase IV, reversible (GLCTR4r), EC 2.4.1.-
   hydrogenphosphate + Sucrose ⇌ D-Fructose + D-Glucose 1-phosphate  (cytosol)
   Genes: ERR2230072.contigs.RAST.CDS.1326
2. dTDP-4-dehydrorhamnose reductase, reversible (TDPDRRr), EC 1.1.1.133
   dTDP-4-dehydro-6-deoxy-L-mannose(2-) + proton + Nicotinamide adenine dinucleotide phosphate - reduced ⇌ dTDP-L-rhamnose + Nicotinamide adenine dinucleotide phosphate  (cytosol)
   Genes: ERR2230072.contigs.RAST.CDS.1948 or ERR2230072.contigs.RAST.CDS.413 or ERR2230072.contigs.RAST.CDS.2277

tRNA Charging
1. glutamyl-tRNA reductase (GLUTRR), EC 1.2.1.70
   L-Glutamyl-tRNA(Glu) + proton + Nicotinamide adenine dinucleotide phosphate - reduced → L-Glutamate 1-semialdehyde + Nicotinamide adenine dinucleotide phosphate + tRNA (Glu)  (cytosol)
   Genes: ERR2230072.contigs.RAST.CDS.3125
2. Glutamyl-tRNA synthetase (GLUTRS), EC 6.1.1.17
   ATP + L-glutamate + tRNA (Glu) → AMP + L-Glutamyl-tRNA(Glu) + Diphosphate  (cytosol)
   Genes: ERR2230072.contigs.RAST.CDS.1362

Tetrahydrobiopterin metabolism
1. GTP Cyclohydrolase I (GTPCI), EC 3.5.4.16
   GTP + Water → 7,8-dihydroneopterin 3-triphosphate(4-) + Formate + proton  (cytosol)
   Genes: ERR2230072.contigs.RAST.CDS.2854

Squalene and cholesterol synthesis
1. Isopentenyl-Diphosphate D-Isomerase (IPDDI), EC 5.3.3.2
   Isopentenyl diphosphate ⇌ Dimethylallyl diphosphate  (cytosol)
   Genes: ERR2230072.contigs.RAST.CDS.526

Oxidative phosphorylation
1. Inorganic Diphosphatase (PPA), EC 3.6.1.1
   Water + Diphosphate → proton + 2 hydrogenphosphate  (cytosol)
   Genes: ERR2230072.contigs.RAST.CDS.2194

Others
1. NADPH protein-disulfide oxidoreductase (PRODTHLOX)
   Nicotinamide adenine dinucleotide phosphate + Protein dithiol ⇌ proton + Nicotinamide adenine dinucleotide phosphate - reduced + Protein disulfide  (cytosol)
   Genes: ERR2230072.contigs.RAST.CDS.1459

Selenoamino acid metabolism
1. Selenophosphate Synthase (SELNPS), EC 2.7.9.3
   ATP + Water + Selenide → AMP + hydrogenphosphate + Selenophosphate  (cytosol)
   Genes: ERR2230072.contigs.RAST.CDS.2928

Naphthalene degradation
1. Acetyl-CoA:acetoacetyl-CoA transferase, alpha subunit (EC 2.8.3.8) (SNCOAT), EC 2.8.3.-
   Naphthyl-2-methyl-succinic acid + Succinyl-CoA ⇌ Naphthyl-2-methyl-succinyl-CoA + Succinate  (cytosol)
   Genes: ERR2230072.contigs.RAST.CDS.1686 and unknown gene

ROS detoxification
1. hydrogen peroxide reductase (thioredoxin) (THIORDXi), EC 1.11.1.7
   Hydrogen peroxide + Reduced thioredoxin → 2 Water + Oxidized thioredoxin  (cytosol)
   Genes: ERR2230072.contigs.RAST.CDS.219 or ERR2230072.contigs.RAST.CDS.3081 or ERR2230072.contigs.RAST.CDS.2747 or ERR2230072.contigs.RAST.CDS.223